molybdenum cofactor biosynthesis in Shewanella baltica
Subsystem of Shewanella_baltica_S14_bc11_testmultiplegenomes (TheMEMOLab/SalmonMicrobialGenomeAtlas_SMGA), a genome-scale metabolic model of Shewanella baltica. It holds 6 reactions and 8 genes.
The model file names no subsystems; reactions are grouped by the subsystem or pathway that their identifiers have in BiGG, VMH, KEGG or MetaCyc, so a group may be only a fragment of its pathway.

reaction | equation | compartment | EC | gene rule | PMID
R_rxn16574: ATP molybdopterin adenylyltransferase | ATP + M02488 ⇌ Diphosphate + 5'-O-{[({[(5aR,8R,9aR)-2-amino-4-oxo-6-sulfanyl-7-sulfido-3,5,5a,8,9a,10-hexahydro-4H-pyrano[3,2-g]pteridin-8-yl]methoxy}phosphinato)oxy]phosphinato}adenosine | cytosol | 2.7.7.75 | Shewanella_baltica_S14_bc11__testmultiplegenomes.RAST.CDS.69 | -
R_rxn16583: adenylyl molybdopterin molybdate molybdate transferase AMP forming | H+ + 5'-O-{[({[(5aR,8R,9aR)-2-amino-4-oxo-6-sulfanyl-7-sulfido-3,5,5a,8,9a,10-hexahydro-4H-pyrano[3,2-g]pteridin-8-yl]methoxy}phosphinato)oxy]phosphinato}adenosine + Molybdate → H2O + AMP + Mo-molybdopterin | cytosol | 2.10.1.1 | Shewanella_baltica_S14_bc11__testmultiplegenomes.RAST.CDS.4569 or Shewanella_baltica_S14_bc11__testmultiplegenomes.RAST.CDS.143 | -
R_rxn21729: adenylyltransferase and sulfurtransferase MOCS3 | Diphosphate + Carboxyadenylated-MPT-synthases → ATP + cpd27484 | cytosol | 2.7.7.80 | Shewanella_baltica_S14_bc11__testmultiplegenomes.RAST.CDS.142 | -
R_rxn24830: thiocarboxylated molybdopterin synthase cyclic pyranopterin monophosphate sulfurtransferase | M02488 + 2 cpd27484 → H2O + 8-amino-2,12,12-trihydroxy-4,4a,5a,6,9,10,11,11a,12,12a-decahydro-[1,3,2]dioxaphosphinino[4',5':5,6]pyrano[3,2-g]pteridine 2-oxide + 2 Thiocarboxylated-MPT-synthases | cytosol | 2.8.1.12 | Shewanella_baltica_S14_bc11__testmultiplegenomes.RAST.CDS.4304 | -
R_rxn45996 | H2O + (8S)-3',8-cyclo-7,8-dihydroguanosine 5'-triphosphate ⇌ Diphosphate + 8-amino-2,12,12-trihydroxy-4,4a,5a,6,9,10,11,11a,12,12a-decahydro-[1,3,2]dioxaphosphinino[4',5':5,6]pyrano[3,2-g]pteridine 2-oxide | cytosol | 4.6.1.17 | Shewanella_baltica_S14_bc11__testmultiplegenomes.RAST.CDS.4306 | -
R_rxn45425 | S-Adenosyl-L-methionine + GTP + A(H2) ⇌ H+ + L-Methionine + 5'-Deoxyadenosine + an oxidized electron carrier + (8S)-3',8-cyclo-7,8-dihydroguanosine 5'-triphosphate | cytosol | 4.1.99.22 | Shewanella_baltica_S14_bc11__testmultiplegenomes.RAST.CDS.4307 or Shewanella_baltica_S14_bc11__testmultiplegenomes.RAST.CDS.4570 | -

Genes: Shewanella_baltica_S14_bc11__testmultiplegenomes.RAST.CDS.69, Shewanella_baltica_S14_bc11__testmultiplegenomes.RAST.CDS.4569, Shewanella_baltica_S14_bc11__testmultiplegenomes.RAST.CDS.143, Shewanella_baltica_S14_bc11__testmultiplegenomes.RAST.CDS.142, Shewanella_baltica_S14_bc11__testmultiplegenomes.RAST.CDS.4304, Shewanella_baltica_S14_bc11__testmultiplegenomes.RAST.CDS.4307, Shewanella_baltica_S14_bc11__testmultiplegenomes.RAST.CDS.4570, Shewanella_baltica_S14_bc11__testmultiplegenomes.RAST.CDS.4306